225992.5 (emmamglass/ProbioticsAndWomensHealth): Glycine, serine and threonine metabolism
Organism: Comamonas kerstersii
29 reactions and 33 genes.
The model file names no subsystems; reactions are grouped by the subsystem or pathway that their identifiers have in BiGG, VMH, KEGG or MetaCyc, so a group may be only a fragment of its pathway.
Gene identifiers with a prefix, such as cke:B5M06_01905, appear to be sequence matches in KEGG and can belong to other species.

reaction | equation | compartment | EC | gene rule | PMID
Homoserine Dehydrogenase | L-Homoserine + NAD ⇌ L-Aspartate4-semialdehyde + NADH + H+ | cytosol | 1.1.1.3 | cke:B5M06_01905 | -
Homoserine Dehydrogenase | NADP + L-Homoserine ⇌ NADPH + H+ + L-Aspartate4-semialdehyde | cytosol | 1.1.1.3 | cke:B5M06_01905 | -
Aspartate-Semialdehyde Dehydrogenase | NADPH + H+ + 4-Phospho-L-aspartate ⇌ NADP + Phosphate + L-Aspartate4-semialdehyde | cytosol | 1.2.1.11 | kci:CKCE_0405 or cke:B5M06_02010 | -
choline,reduced-ferredoxin:oxygen oxidoreductase | O2 + 2 H+ + Choline + 2 Reducedferredoxin ⇌ Betaine aldehyde + 2 H2O + 2 Oxidizedferredoxin | cytosol | 1.14.15.7 | cke:B5M06_10415 | -
Aspartate Kinase | ATP + L-Aspartate ⇌ 4-Phospho-L-aspartate + ADP | cytosol | 2.7.2.4 | cke:B5M06_00945 | -
R09800 | Ectoine + H2O ⇌ (2S)-2-acetamido-4-aminobutanoate | cytosol | 3.5.4.44 | rad:CO657_24830 or miv:C4E04_10105 or mesw:A9K65_031015 | -
N2-acetyl-L-2,4-diaminobutanoate amidohydrolase | H2O + (2S)-2-acetamido-4-aminobutanoate ⇌ L-2,4-Diaminobutyrate + Acetate | cytosol | 3.5.1.-, 3.5.1.125 | daa:AKL17_0185 | -
SARCOX-RXN | Sarcosine + H2O + O2 → H2O2 + Glycine + Formaldehyde | cytosol | 1.5.3.1 | opr:Ocepr_1157 | -
5,10-Methylenetetrahydrofolate:glycine hydroxymethyltransferase | L-Serine + Tetrahydrofolate ⇌ H2O + Glycine + 5-10-Methylenetetrahydrofolate | cytosol | 2.1.2.1 | aji:C0Z10_10315 or cke:B5M06_11165 | -
Glycine-Cleavage Complex (Lipoylprotein), Mitochondrial | Glycine + H+ + Lipoylprotein ⇌ S-Aminomethyldihydrolipoylprotein + CO2 | cytosol | 1.4.4.2 | cke:B5M06_16055 | -
S-Aminomethyldihydrolipoylprotein:(6S)-Tetrahydrofolate Aminomethyltransferase (Ammonia-Forming) | Tetrahydrofolate + S-Aminomethyldihydrolipoylprotein ⇌ NH3 + 5-10-Methylenetetrahydrofolate + Dihydrolipolprotein | cytosol | 2.1.2.10 | mmas:MYMAC_006077 or cke:B5M06_16045 | -
dihydrolipoylprotein:NAD+ oxidoreductase | Dihydrolipolprotein + NAD ⇌ Lipoylprotein + NADH + H+ | cytosol | 1.8.1.4 | cke:B5M06_15130 or cke:B5M06_15830 | -
Glycine Transaminase | L-Glutamate + Glyoxalate ⇌ 2-Oxoglutarate + Glycine | cytosol | 2.6.1.4, 2.6.1.44 | dia:Dtpsy_0414 | -
3Php Transaminase | 2-Oxoglutarate + phosphoserine ⇌ 3-Phosphonooxypyruvate + L-Glutamate | cytosol | 2.6.1.52 | cke:B5M06_12920 | -
Phosphoglycerate Dehydrogenase | NAD + 3-Phosphoglycerate ⇌ NADH + H+ + 3-Phosphonooxypyruvate | cytosol | 1.1.1.95 | cke:B5M06_13975 or rso:RSp0505 | -
Serine--Glyoxylate Aminotransferase | Glyoxalate + L-Serine ⇌ Glycine + Hydroxypyruvate | cytosol | 2.6.1.45 | dia:Dtpsy_0414 | -
D-Glycerate Dehydrogenase | NADP + Glycerate ⇌ NADPH + H+ + Hydroxypyruvate | cytosol | 1.1.1.79, 1.1.1.81 | cke:B5M06_04035 or cke:B5M06_11830 | -
D-Glycerate Dehydrogenase | NAD + Glycerate ⇌ NADH + H+ + Hydroxypyruvate | cytosol | 1.1.1.26, 1.1.1.29, 1.1.1.81 | cke:B5M06_04035 or cke:B5M06_11830 | -
Serine--Pyruvate Aminotransferase | Pyruvate + L-Serine ⇌ L-Alanine + Hydroxypyruvate | cytosol | 2.6.1.51 | dia:Dtpsy_0414 | -
ATP:L-homoserine O-phosphotransferase | ATP + L-Homoserine → O-Phospho-L-homoserine + ADP + H+ | cytosol | 2.7.1.39 | cke:B5M06_08415 | -
O-Phospho-L-homoserine phospho-lyase (adding water) | H2O + O-Phospho-L-homoserine → L-Threonine + Phosphate | cytosol | 4.2.3.1, 4.2.99.2 | cke:B5M06_01900 | -
L-serine dehydratase | L-Threonine → NH3 + 2-Oxobutyrate | cytosol | 4.3.1.19 | cke:B5M06_03790 or cke:B5M06_05385 | -
L-O-Phosphoserine phosphohydrolase | H2O + phosphoserine → Phosphate + L-Serine | cytosol | 3.1.3.3 | cke:B5M06_00480 | -
Tryptophan Synthase | L-Serine + Indoleglycerol phosphate ⇌ H2O + L-Tryptophan + Glyceraldehyde3-phosphate | cytosol | 4.2.1.20 | cke:B5M06_02035 or cke:B5M06_02030 | -
L-Serine Ammonia-Lyase | L-Serine → NH3 + Pyruvate | cytosol | 4.2.1.13, 4.3.1.17, 4.3.1.19 | cke:B5M06_03790 or cke:B5M06_05385 | -
Cdp-Diacylglycerol:L-Serine 3-Phosphatidyltransferase | L-Serine + CDP-diacylglycerol ⇌ CMP + H+ + ps_BS | cytosol | 2.7.8.8 | cke:B5M06_00670 | -
L-Serine Hydro-Lyase (Adding Hydrogen Sulfide, L-Cysteine-Forming) | L-Serine + H+ + H2S ⇌ H2O + L-Cysteine | cytosol | 4.2.1.22 | camu:CA2015_2754 | -
CYSTATHIONINE-BETA-SYNTHASE-RXN | L-Serine + Homocysteine ⇌ H2O + (2R)-2-azaniumyl-4-{[(2R)-2-azaniumyl-2-carboxylatoethyl]sulfanyl}butanoate | cytosol | 4.2.1.22 | camu:CA2015_2754 | -
Aminoacetone:Oxygen Oxidoreductase(Deaminating) | Aminoacetone + H2O + O2 → NH3 + H2O2 + 2-Oxopropanal | cytosol | 1.4.3.21, 1.4.3.4 | cke:B5M06_03855 | -

Genes: cke:B5M06_12920, cke:B5M06_15130, cke:B5M06_15830, aji:C0Z10_10315, cke:B5M06_11165, cke:B5M06_01905, cke:B5M06_10415, cke:B5M06_00945, rad:CO657_24830, miv:C4E04_10105, mesw:A9K65_031015, cke:B5M06_16055, opr:Ocepr_1157, cke:B5M06_08415, cke:B5M06_04035, cke:B5M06_11830, cke:B5M06_01900, cke:B5M06_13975, rso:RSp0505, cke:B5M06_02035, cke:B5M06_02030, cke:B5M06_00480, cke:B5M06_03790, cke:B5M06_05385, dia:Dtpsy_0414, daa:AKL17_0185, kci:CKCE_0405, cke:B5M06_02010, cke:B5M06_03855, mmas:MYMAC_006077, cke:B5M06_16045, cke:B5M06_00670, camu:CA2015_2754